SRR9222366.asm1 (Gibbons-Lab/2021_microbiome_course_data): Terpenoid backbone biosynthesis
Organism: an organism or community that the file does not name
6 reactions and 4 genes.
The model file names no subsystems; reactions are grouped by the subsystem or pathway that their identifiers have in BiGG, VMH, KEGG or MetaCyc, so a group may be only a fragment of its pathway.

reaction | equation | compartment | EC | gene rule | PMID
MECDPDH4E | 2-C-methyl-D-erythritol 2,4-cyclodiphosphate + Reduced ferredoxin + H+ ⇌ Oxidized ferredoxin + 1-hydroxy-2-methyl-2-(E)-butenyl 4-diphosphate + H2O | cytosol | - | k79_1332_4 | -
DMPPS_syn: 1-hydroxy-2-methyl-2-(E)-butenyl 4-diphosphate reductase (dmpp) | 1-hydroxy-2-methyl-2-(E)-butenyl 4-diphosphate + H+ + NADPH → Dimethylallyl diphosphate + H2O + NADP+ | cytosol | 1.17.1.2 | k79_9048_4 | -
IPDPS_syn: 1-hydroxy-2-methyl-2-(E)-butenyl 4-diphosphate reductase (ipdp) | 1-hydroxy-2-methyl-2-(E)-butenyl 4-diphosphate + H+ + NADPH → H2O + Isopentenyl diphosphate + NADP+ | cytosol | 1.17.1.2 | k79_9048_4 | -
GGTT: Geranylgeranyltranstransferase | Geranylgeranyl diphosphate + Isopentenyl diphosphate → All trans Pentaprenyl diphosphate + Diphosphate | cytosol | 2.5.1.81 | k79_340_3 | -
PPTT: Trans pentaprenyltranstransferase | Isopentenyl diphosphate + All trans Pentaprenyl diphosphate → All trans Hexaprenyl diphosphate + Diphosphate | cytosol | 2.5.1.- | k79_340_3 | -
MECDPDH_syn: 2C-methyl-D-erythritol 2,4 cyclodiphosphate dehydratase | 2-C-methyl-D-erythritol 2,4-cyclodiphosphate + NADPH → 1-hydroxy-2-methyl-2-(E)-butenyl 4-diphosphate + H2O + NADP+ | cytosol | - | k79_1574_1 | -

Genes: k79_9048_4, k79_340_3, k79_1332_4, k79_1574_1